Organism: Saccharomyces cerevisiae S288C
Source: YMDB

## Reactions of these enzymes among the pathway's metabolites
1. PA(14:1(11Z)/14:1(11Z)) + Hydrogen Ion + Cytidine triphosphate => Pyrophosphate + CDP-DG(14:1(11Z)/14:1(11Z)); enzyme: Phosphatidate cytidylyltransferase (CDS1), Phosphatidate cytidylyltransferase, mitochondrial (TAM41)
2. CDP-DG(14:1(11Z)/14:1(11Z)) + Glycerol 3-phosphate => PGP(16:0/16:0) + Hydrogen Ion + Cytidine monophosphate; enzyme: CDP-diacylglycerol--glycerol-3-phosphate 3-phosphatidyltransferase (PGS1)
3. PGP(16:0/16:0) + water => phosphate + PG(16:0/16:0); enzyme: Phosphatidylglycerophosphatase GEP4, mitochondrial (GEP4)
4. PG(16:0/16:0) + CDP-DG(16:0/20:0) => Cytidine monophosphate + Hydrogen Ion + CL(14:1(11Z)/14:1(11Z)/16:0/20:0); enzyme: Cardiolipin synthase (CRD1)
5. CL(14:1(11Z)/14:1(11Z)/16:0/20:0) => 1-MLCL(0:0/16:0/16:0/16:0); enzyme: Cld1p (N1P9W4)
6. 2-MLCL(16:0/16:0/16:0/0:0) => CL(14:1(11Z)/14:1(11Z)/16:0/20:0); enzyme: Taz1p (N1NWI7)

## Proteins
Probable 1-acyl-sn-glycerol-3-phosphate acyltransferase (SLC1, YDL052C, P33333); Glycerol-3-phosphate O-acyltransferase 1 (GPT1, YBL011W, P32784); Glycerol-3-phosphate O-acyltransferase 2 (GPT2, YKR067W, P36148); Lysophospholipid acyltransferase (ALE1, YOR175C, Q08548); CDP-diacylglycerol--glycerol-3-phosphate 3-phosphatidyltransferase (PGS1, YCL004W, P25578); Phosphatidate cytidylyltransferase (CDS1, YBR029C, P38221); Cardiolipin synthase (CRD1, YDL142C, Q07560); Lipase 5 (TGL5, YOR081C, Q12043); Lipase 4 (TGL4, YKR089C, P36165); Phosphatidylglycerophosphatase GEP4, mitochondrial (GEP4, YHR100C, P38812); Taz1p (N1NWI7); Cld1p (N1P9W4); Mitochondrial distribution and morphology protein 35 (MDM35, YKL053C-A, O60200); Mitochondrial distribution and morphology protein 10 (MDM10, YAL010C, P18409); Maintenance of mitochondrial morphology protein 1 (MMM1, YLL006W, P41800); Mitochondrial distribution and morphology protein 34 (MDM34, YGL219C, P53083); Phosphatidate cytidylyltransferase, mitochondrial (TAM41, YGR046W, P53230); Protein UPS1, mitochondrial (UPS1, YLR193C, Q05776); Lysophosphatidic acid:oleoyl-CoA acyltransferase 1 (LOA1, YPR139C, Q06508); Mitochondrial distribution and morphology protein 12 (MDM12, YOL009C, Q92328)

## Metabolites
Coenzyme A; Glycerol 3-phosphate; Pyrophosphate; LPA(16:0/0:0); Cytidine triphosphate; Palmityl-CoA; Dihydroxyacetone phosphate; Cytidine monophosphate; NADPH; NADP; hexadec-2-enoyl-CoA; palmitoyl-CoA; hydron; water; phosphate; PA(16:0/16:1(9Z)); CL(14:1(11Z)/14:1(11Z)/16:0/20:0); 1-MLCL(0:0/16:0/16:0/16:0); 2-MLCL(16:0/16:0/16:0/0:0); CDP-DG(14:1(11Z)/14:1(11Z)); CDP-DG(16:0/20:0); PA(14:1(11Z)/14:1(11Z)); PGP(16:0/16:0); PG(16:0/16:0); Glycerone phosphate

Pathway: Cardiolipin Biosynthesis CL(14:1(11Z)/14:1(11Z)/16:0/20:0) (PW009393)